Lactobacillus rhamnosus strain Lrh9 (Tjmoutinho/Lactobacillus): Vitamin B6 metabolism
Organism: Lacticaseibacillus rhamnosus
6 reactions and 4 genes.
The model file names no subsystems; reactions are grouped by the subsystem or pathway that their identifiers have in BiGG, VMH, KEGG or MetaCyc, so a group may be only a fragment of its pathway.

1. D-erythrose 4-phosphate:NAD+ oxidoreductase, EC 1.2.1.72
   H2O + NAD + D-Erythrose4-phosphate -> NADH + 2 H+ + 4-Phosphoerythronate  (cytosol)
   Genes: 47715_._150_._peg_._483

2. ATP:pyridoxal 5'-phosphotransferase, EC 2.7.1.35
   ATP + Pyridoxal <-> ADP + Pyridoxal phosphate + H+  (cytosol)
   Genes: 47715_._150_._peg_._1535 or 47715_._150_._peg_._331

3. O-Phospho-4-hydroxy-L-threonine phospho-lyase (adding water), EC 4.2.3.1
   H2O + 4-(Phosphonooxy)-threonine -> Phosphate + 4-Hydroxy-L-threonine  (cytosol)
   Genes: 47715_._150_._peg_._332

4. ATP:pyridoxine 5'-phosphotransferase, EC 2.7.1.-, 2.7.1.35
   ATP + Pyridoxol <-> ADP + H+ + Pyridoxine phosphate  (cytosol)
   Genes: 47715_._150_._peg_._1535 or 47715_._150_._peg_._331

5. ATP:pyridoxal 5'-phosphotransferase, EC 2.7.1.35
   ATP + PM <-> ADP + H+ + Pyridoxamine phosphate  (cytosol)
   Genes: 47715_._150_._peg_._1535 or 47715_._150_._peg_._331

6. Pyridoxal 5-phosphate synthase
   L-Glutamine + Glyceraldehyde3-phosphate + D-Ribulose5-phosphate -> 3 H2O + Phosphate + Pyridoxal phosphate + L-Glutamate + H+  (cytosol)